Fatty acid synthesis in Bacillus subtilis subsp. subtilis str. 168
Subsystem of nl1_transposed_filled_constrained (YahyaFarooqi/AntiGEM), a genome-scale metabolic model of Bacillus subtilis subsp. subtilis str. 168. It holds 7 reactions and 9 genes.
The model file names no subsystems; reactions are grouped by the subsystem or pathway that their identifiers have in BiGG, VMH, KEGG or MetaCyc, so a group may be only a fragment of its pathway.

1. B-ketoacyl synthetase (Iso-C14:0), EC 2.3.1.41
   14 H+ + Isobutyryl-CoA + 5 Malonyl CoA + 10 NADPH -> 5 CO2 + 6 CoA + Fatty acid (Iso-C14:0) + 4 H2O + 10 NADP+  (cytosol)
   Genes: (fabD and fabF and fabG and fabHA and fabI and ycsD) or (fabD and fabF and fabG and fabHB and fabL and fabZ)

2. B-ketoacyl synthetase (octadecanoate), EC 2.3.1.41
   Acetyl-CoA + 23 H+ + 8 Malonyl CoA + 16 NADPH -> 8 CO2 + 9 CoA + 7 H2O + 16 NADP+ + Octadecanoate (n-C18:0)  (cytosol)
   Genes: (fabD and fabF and fabG and fabHA and fabI and ycsD) or (fabD and fabF and fabG and fabHB and fabL and fabZ)

3. B-ketoacyl synthetase (Iso-C15:0), EC 2.3.1.41
   14 H+ + Isovaleryl-CoA + 5 Malonyl CoA + 10 NADPH -> 5 CO2 + 6 CoA + Fatty acid (Iso-C15:0) + 4 H2O + 10 NADP+  (cytosol)
   Genes: (fabD and fabF and fabG and fabHB and fabL and fabZ) or (fabD and fabF and fabG and fabHA and fabI and ycsD)

4. B-ketoacyl synthetase (Anteiso-C15:0), EC 2.3.1.41
   2-Methylbutanoyl-CoA + 14 H+ + 5 Malonyl CoA + 10 NADPH -> 5 CO2 + 6 CoA + Fatty acid (Anteiso-C15:0) + 4 H2O + 10 NADP+  (cytosol)
   Genes: (fabD and fabF and fabG and fabHA and fabI and ycsD) or (fabD and fabF and fabG and fabHB and fabL and fabZ)

5. B-ketoacyl synthetase (Iso-C16:0), EC 2.3.1.41
   17 H+ + Isobutyryl-CoA + 6 Malonyl CoA + 12 NADPH -> 6 CO2 + 7 CoA + Fatty acid (iso-C16:0) + 5 H2O + 12 NADP+  (cytosol)
   Genes: (fabD and fabF and fabG and fabHA and fabI and ycsD) or (fabD and fabF and fabG and fabHB and fabL and fabZ)

6. B-ketoacyl synthetase (Iso-C17:0), EC 2.3.1.41
   17 H+ + Isovaleryl-CoA + 6 Malonyl CoA + 12 NADPH -> 6 CO2 + 7 CoA + Fatty acid (Iso-C17:0) + 5 H2O + 12 NADP+  (cytosol)
   Genes: (fabD and fabF and fabG and fabHA and fabI and ycsD) or (fabD and fabF and fabG and fabHB and fabL and fabZ)

7. B-ketoacyl synthetase (Anteiso-C17:0), EC 2.3.1.41
   2-Methylbutanoyl-CoA + 17 H+ + 6 Malonyl CoA + 12 NADPH -> 6 CO2 + 7 CoA + Fatty acid (Anteiso-C17:0) + 5 H2O + 12 NADP+  (cytosol)
   Genes: (fabD and fabF and fabG and fabI and ycsD) or (fabD and fabF and fabG and fabHB and fabL and fabZ)